Vitamin B12 metabolism in Faecalibacterium prausnitzii L2-6
Subsystem of AGORA 1.03 Faecalibacterium prausnitzii L2-6, a genome-scale metabolic model of Faecalibacterium prausnitzii L2-6. It holds 27 reactions and 15 genes.

- ATP + Cobinamide + H+ <=> Adenosyl cobinamide + triphosphate(5-) in the cytosol. Cobinamide adenyltransferase (EC 2.5.1.17), encoded by 718252.3.peg.1502.
- Adenosyl cobinamide + ATP => Adenosyl cobinamide phosphate + ADP + H+ in the cytosol. Adenosyl cobinamide kinase (EC 2.7.1.156), encoded by 718252.3.peg.1495.
- Adenosyl cobinamide phosphate + GTP + H+ => Adenosine-GDP-cobinamide + Diphosphate in the cytosol. Adenosyl cobinamide phosphate guanyltransferase (EC 2.7.7.62), encoded by 718252.3.peg.1495.
- Adenosine-GDP-cobinamide + N1-(alpha-D-ribosyl)-5,6-dimethylbenzimidazole => Adenosylcobalamin + GMP + H+ in the cytosol. Adenosylcobalamin 5-phosphate synthase (EC 2.7.8.26), encoded by 718252.3.peg.1496.
- ATP + Cob(I)alamin + H+ <=> Adenosylcobalamin + triphosphate(5-) in the cytosol. cob(I)alamin adenosyltransferase (EC 2.5.1.17), encoded by 718252.3.peg.1502.
- Adenosyl cobinamide + GTP => Adenosyl cobinamide phosphate + GDP + H+ in the cytosol. Adenosyl cobinamide kinase (GTP), encoded by 718252.3.peg.1495.
- ATP + Cob(I)yrinate a,c diamide + H+ => Adenosyl cobyrinate diamide + triphosphate(5-) in the cytosol. cob(I)yrinic acid a,c-diamide adenosyltransferase (EC 2.5.1.17), encoded by 718252.3.peg.1502.
- Adenosyl cobyrinate diamide + 4 ATP + 4 L-glutamine + 4 H2O => adenosyl-cobyric acid + 4 ADP + 4 L-glutamate(1-) + 4 H+ + 4 phosphate in the cytosol. adenosylcobyric acid synthase (glutamine-hydrolysing) (EC 6.3.5.10), encoded by 718252.3.peg.1501.
- adenosyl-cobyric acid + 1-Aminopropan-2-ol + ATP => Adenosyl cobinamide + ADP + H+ + phosphate in the cytosol. adenosylcobinamide-phosphate synthase (EC 6.3.1.10), encoded by 718252.3.peg.1499.
- adenosyl-cobyric acid + D-1-Aminopropan-2-ol O-phosphate + ATP => Adenosyl cobinamide phosphate + ADP + H+ + phosphate in the cytosol. adenosylcobinamide-phosphate synthase (EC 6.3.1.10), encoded by 718252.3.peg.1499.
- S-Adenosyl-L-methionine + Precorrin 3B => S-Adenosyl-L-homocysteine + 3 H+ + Precorrin 4 in the cytosol. precorrin-3B C17-methyltransferase (EC 2.1.1.131), encoded by 718252.3.peg.1490.
- S-Adenosyl-L-methionine + Precorrin 4 => S-Adenosyl-L-homocysteine + H+ + Precorrin 5 in the cytosol. precorrin-4 C11-methyltransferase (EC 2.1.1.133), encoded by 718252.3.peg.1488.
- S-Adenosyl-L-methionine + dihydrosirohydrochlorin => S-Adenosyl-L-homocysteine + H+ + Precorrin 3 A in the cytosol. precorrin-2 C20-methyltransferase (EC 2.1.1.130), encoded by 718252.3.peg.1487.
- H+ + NADPH + Precorrin 6A => NADP+ + Precorrin 6B in the cytosol. precorrin-6A reductase (EC 1.3.1.54), encoded by 718252.3.peg.1491.
- 2 S-Adenosyl-L-methionine + Precorrin 6B => 2 S-Adenosyl-L-homocysteine + CO2 + 2 H+ + Precorrin 8 in the cytosol. precorrin-6Y C5,15-methyltransferase (decarboxylating) (EC 2.1.1.132), encoded by 718252.3.peg.1492 or 718252.3.peg.1492.
- H+ + Precorrin 8 => Hydrogenobyrinate in the cytosol. precorrin-8X methylmutase (EC 5.4.99.61), encoded by 718252.3.peg.1503.
- 2 ATP + 2 L-glutamine + H2O + Hydrogenobyrinate => 2 ADP + 2 L-glutamate(1-) + H+ + Hydrogenobyrinate a,c diamide + Diphosphate in the cytosol. Hydrogenobyrinate  <=> Hydrogenobyrinate a,c diamide, encoded by 718252.3.peg.1493.
- Co2+ + sirohydrochlorin => cobalt-precorrin 2 + H+ in the cytosol. sirohydrochlorin cobaltochelatase, irreversible, encoded by 718252.3.peg.1482.
- S-Adenosyl-L-methionine + cobalt-precorrin 2 => S-Adenosyl-L-homocysteine + cobalt-precorrin 3 + H+ in the cytosol. precorrin-2 C20-methyltransferase (EC 2.1.1.151), encoded by 718252.3.peg.1487.
- S-Adenosyl-L-methionine + cobalt-precorrin 3 => S-Adenosyl-L-homocysteine + cobalt-precorrin 4 in the cytosol. precorrin-3B C17-methyltransferase (EC 2.1.1.131), encoded by 718252.3.peg.1490.
- S-Adenosyl-L-methionine + cobalt-precorrin 4 => S-Adenosyl-L-homocysteine + cobalt-precorrin 5 + H+ in the cytosol. precorrin-4 C11-methyltransferase (EC 2.1.1.133), encoded by 718252.3.peg.1488.
- S-Adenosyl-L-methionine + cobalt-precorrin 5 + H2O => acetaldehyde + S-Adenosyl-L-homocysteine + cobalt-precorrin 6 + H+ in the cytosol. precorrin-5 C1-methyltransferase (EC 2.1.1.-), encoded by 718252.3.peg.1486.
- cobalt-precorrin 6 + H+ + NADPH => cobalt-dihydro-precorrin 6 + NADP+ in the cytosol. precorrin-6A reductase (EC 1.3.1.54), encoded by 718252.3.peg.1491.
- 2 S-Adenosyl-L-methionine + cobalt-dihydro-precorrin 6 => 2 S-Adenosyl-L-homocysteine + CO2 + cobalt-precorrin 8 + H+ in the cytosol. precorrin-6Y C5,15-methyltransferase (decarboxylating) (EC 2.1.1.132), encoded by 718252.3.peg.1492.
- cobalt-precorrin 8 <=> Cobyrinate in the cytosol. precorrin-8X methylmutase (EC 5.4.99.60), encoded by 718252.3.peg.1503.
- 2 ATP + Cobyrinate + 2 L-glutamine + H2O => 2 ADP + Cob(II)yrinate a,c diamide + 2 L-glutamate(1-) + H+ + Diphosphate in the cytosol. Cob(II)yrinate a,c-diamide synthase (glutamine-hydrolysing), encoded by 718252.3.peg.1493.
- H+ + L-Threonine O-3-phosphate => D-1-Aminopropan-2-ol O-phosphate + CO2 in the cytosol. threonine-phosphate decarboxylase, encoded by 718252.3.peg.1500.

Genes: 718252.3.peg.1495, 718252.3.peg.1499, 718252.3.peg.1501, 718252.3.peg.1496, 718252.3.peg.1502, 718252.3.peg.1487, 718252.3.peg.1490, 718252.3.peg.1488, 718252.3.peg.1486, 718252.3.peg.1492, 718252.3.peg.1491, 718252.3.peg.1503, 718252.3.peg.1493, 718252.3.peg.1482, 718252.3.peg.1500